Terpenoid backbone biosynthesis in Enterococcus faecalis V583
Subsystem of KBase model GCF_000007785.1, a genome-scale metabolic model of Enterococcus faecalis V583. It holds 12 reactions and 12 genes.
The model file names no subsystems; reactions are grouped by the subsystem or pathway that their identifiers have in BiGG, VMH, KEGG or MetaCyc, so a group may be only a fragment of its pathway.

reaction | equation | compartment | EC | gene rule | PMID
rxn03907_c0: CTP: 2-C-Methyl-D-erythritol 4-phosphate cytidylyltransferase | CTP + 2-C-methyl-D-erythritol4-phosphate ⇌ PPi + 4--cytidine5-diphospho-2-C-methyl-D-erythritol | cytosol | 2.7.7.60 | EF2172 | -
rxn03908_c0: ATP:4-(Cytidine 5'-diphospho)-2-C-methyl-D-erythritol 2-phosphotransferase | ATP + 4--cytidine5-diphospho-2-C-methyl-D-erythritol ⇌ ADP + H+ + 2-phospho-4--cytidine5-diphospho-2-C-methyl-D-erythritol | cytosol | 2.7.1.148 | EF0051 | -
rxn03910_c0: 2-Phospho-4-(cytidine 5'-diphospho)-2-C-methyl-D-erythritol CMP-lyase (cyclizing) | 2-phospho-4--cytidine5-diphospho-2-C-methyl-D-erythritol ⇌ CMP + 2-C-methyl-D-erythritol2-4-cyclodiphosphate | cytosol | 4.6.1.12 | EF0042 | -
rxn01501_c0: (R)-Mevalonate:NADP+ oxidoreductase (CoA acylating) | 2 NADPH + 2 H+ + HMG-CoA → 2 NADP + CoA + Mevalonic acid | cytosol | 1.1.1.34 | - | -
rxn01607_c0: ATP:(R)-mevalonate 5-phosphotransferase | ATP + Mevalonic acid ⇌ ADP + H+ + 5-phosphomevalonate | cytosol | 2.7.1.36 | EF0904 | -
rxn02322_c0: ATP:(R)-5-phosphomevalonate phosphotransferase | ATP + H+ + 5-phosphomevalonate ⇌ ADP + 5-diphosphomevalonate | cytosol | 2.7.4.2 | EF0902 | -
rxn00829_c0: ATP:(R)-5-diphosphomevalonate carboxy-lyase (adding ATP; isopentenyl-diphosphate-forming) | ATP + 5-diphosphomevalonate → ADP + Phosphate + CO2 + Isopentenyldiphosphate | cytosol | 4.1.1.33 | EF0903 | -
rxn01486_c0: trans,trans-Farnesyl-diphosphate:isopentenyl-diphosphate farnesyltranstransferase | Isopentenyldiphosphate + Farnesyldiphosphate → PPi + H+ + Geranylgeranyl diphosphate | cytosol | 2.5.1.29 | (EF2057 and EF3260) or EF3259 | -
rxn00830_c0: Isopentenyl-diphosphate delta3-delta2-isomerase | Isopentenyldiphosphate ⇌ DMAPP | cytosol | 5.3.3.2 | EF0901 | -
rxn01213_c0: Dimethylallyl-diphosphate:isopentenyl-diphosphate | Isopentenyldiphosphate + DMAPP → PPi + H+ + Geranyldiphosphate | cytosol | 2.5.1.1 | EF0981 | -
rxn01466_c0: Geranyl-diphosphate:isopentenyl-diphosphate geranyltrans-transferase | Isopentenyldiphosphate + Geranyldiphosphate → PPi + H+ + Farnesyldiphosphate | cytosol | 2.5.1.10 | EF0981 | -
rxn09345_c0: Undecaprenyl diphosphate synthase | 8 Isopentenyldiphosphate + Farnesyldiphosphate ⇌ 8 PPi + 8 H+ + Bactoprenyl diphosphate | cytosol | 2.5.1.31 | EF2495 | -

Genes: EF2057, EF3260, EF3259, EF0901, EF0042, EF0051, EF0903, EF0904, EF2172, EF0981, EF0902, EF2495